Cardiolipin Biosynthesis CL(10:0/10:0/10:0/a-21:0) (SMP0596553)

Organism: Rattus norvegicus
Category: Metabolite Pathway / Metabolic
Propagated by homology from SMP0175294

Description:
Cardiolipin (CL) is an important component of the inner mitochondrial membrane where it constitutes about 20% of the total lipid composition. It is essential for the optimal function of numerous enzymes that are involved in mitochondrial energy metabolism (Wikipedia). Cardiolipin biosynthesis occurs mainly in the mitochondria, but there also exists an alternative synthesis route for CDP-diacylglycerol that takes place in the endoplasmic reticulum. This second route may supplement this pathway. All membrane-localized enzymes are coloured dark green in the image. First, dihydroxyacetone phosphate (or glycerone phosphate) from glycolysis is used by the cytosolic enzyme glycerol-3-phosphate dehydrogenase [NAD(+)] to synthesize sn-glycerol 3-phosphate. Second, the mitochondrial outer membrane enzyme glycerol-3-phosphate acyltransferase esterifies an acyl-group to the sn-1 position of sn-glycerol 3-phosphate to form 1-acyl-sn-glycerol 3-phosphate (lysophosphatidic acid or LPA). Third, the enzyme 1-acyl-sn-glycerol-3-phosphate acyltransferase converts LPA into phosphatidic acid (PA or 1,2-diacyl-sn-glycerol 3-phosphate) by esterifying an acyl-group to the sn-2 position of the glycerol backbone. PA is then transferred to the inner mitochondrial membrane to continue cardiolipin synthesis. Fourth, magnesium-dependent phosphatidate cytidylyltransferase catalyzes the conversion of PA into CDP-diacylglycerol. Fifth, CDP-diacylglycerol--glycerol-3-phosphate 3-phosphatidyltransferase synthesizes phosphatidylglycerophosphate (PGP). Sixth, phosphatidylglycerophosphatase and protein-tyrosine phosphatase dephosphorylates PGP to form phosphatidylglycerol (PG). Last, cardiolipin synthase catalyzes the synthesis of cardiolipin by transferring a phosphatidyl group from a second CDP-diacylglycerol to PG. It requires a divalent metal cation cofactor.

References:
PMID 15057822, PMID 22673903, PMID 15489334, PMID 15632090